# Cardiolipin Biosynthesis CL(i-12:0/13:0/a-13:0/24:0) (SMP0228064)

Organism: Homo sapiens
Category: Metabolite Pathway / Metabolic

## Description
Cardiolipin (CL) is an important component of the inner mitochondrial membrane where it constitutes about 20% of the total lipid composition. It is essential for the optimal function of numerous enzymes that are involved in mitochondrial energy metabolism (Wikipedia). Cardiolipin biosynthesis occurs mainly in the mitochondria, but there also exists an alternative synthesis route for CDP-diacylglycerol that takes place in the endoplasmic reticulum. This second route may supplement this pathway. All membrane-localized enzymes are coloured dark green in the image. First, dihydroxyacetone phosphate (or glycerone phosphate) from glycolysis is used by the cytosolic enzyme glycerol-3-phosphate dehydrogenase [NAD(+)] to synthesize sn-glycerol 3-phosphate. Second, the mitochondrial outer membrane enzyme glycerol-3-phosphate acyltransferase esterifies an acyl-group to the sn-1 position of sn-glycerol 3-phosphate to form 1-acyl-sn-glycerol 3-phosphate (lysophosphatidic acid or LPA). Third, the enzyme 1-acyl-sn-glycerol-3-phosphate acyltransferase converts LPA into phosphatidic acid (PA or 1,2-diacyl-sn-glycerol 3-phosphate) by esterifying an acyl-group to the sn-2 position of the glycerol backbone. PA is then transferred to the inner mitochondrial membrane to continue cardiolipin synthesis. Fourth, magnesium-dependent phosphatidate cytidylyltransferase catalyzes the conversion of PA into CDP-diacylglycerol. Fifth, CDP-diacylglycerol--glycerol-3-phosphate 3-phosphatidyltransferase synthesizes phosphatidylglycerophosphate (PGP). Sixth, phosphatidylglycerophosphatase and protein-tyrosine phosphatase dephosphorylates PGP to form phosphatidylglycerol (PG). Last, cardiolipin synthase catalyzes the synthesis of cardiolipin by transferring a phosphatidyl group from a second CDP-diacylglycerol to PG. It requires a divalent metal cation cofactor.

## Reactions among these elements
1. Dihydroxyacetone phosphate + NADH => Glycerol 3-phosphate + NAD; catalyst: Glycerol-3-phosphate dehydrogenase [NAD(+)], cytoplasmic (GPD1)
2. Isododecanoyl-CoA + Glycerol 3-phosphate => Coenzyme A + LysoPA(i-12:0/0:0); catalyst: Glycerol-3-phosphate acyltransferase (GPAM)

## Proteins
Glycerol-3-phosphate dehydrogenase [NAD(+)], cytoplasmic (GPD1, P21695); 1-Acyl-sn-glycerol-3-phosphate acyltransferase epsilon (AGPAT5, Q9NUQ2); Phosphatidate cytidylyltransferase 2 (CDS2, O95674); CDP-diacylglycerol--glycerol-3-phosphate 3-phosphatidyltransferase, mitochondrial (PGS1, Q32NB8); Phosphatidylglycerophosphatase and protein-tyrosine phosphatase 1 (PTPMT1, Q8WUK0); Cardiolipin synthase (CRLS1, Q9UJA2); Glycerol-3-phosphate acyltransferase

## Genes in the diagram
GPAM

## Metabolites
Coenzyme A; Cytidine monophosphate; Cytidine triphosphate; Dihydroxyacetone phosphate; Glycerol 3-phosphate; Hydrogen Ion; Isododecanoyl-CoA; LysoPA(i-12:0/0:0); NAD; NADH; PG(16:0/16:0); Phosphate; Pyrophosphate; Tridecanoyl-CoA; Water

## References
PMID 16678169, PMID 21173190, PMID 22409430, PMID 18238778, PMID 16460752, PMID 24549054, PMID 7772607, PMID 14702039, PMID 17974005